Methane metabolism in Salmonella enterica subsp enterica serovar Agona str 19 F 03
Subsystem of AGORA2 Salmonella enterica subsp enterica serovar Agona str 19 F 03, a genome-scale metabolic model of Salmonella enterica subsp enterica serovar Agona str 19 F 03, version 2.01. It holds 5 reactions and 6 genes.

1. 6-phospho-3-hexuloisomerase (6P3HXI), EC 5.3.1.27
   D-arabino-6-Phospho-hex-3-ulose ⇌ D-Fructose 6-phosphate  (cytosol)
   Genes: SA19_RS08650 or (SA19_RS22120 or WP_001149561.1)
   MetaNetX MNXR85335

2. alpha,beta-Dihydroxyethyl-TPP:formaldehyde glycolaldehydetransferase (FALDGAT)
   alpha,beta-Dihydroxyethyl-ThDP + formaldehyde ⇌ glycerone + H+ + Thiamine diphosphate  (cytosol)
   Genes: WP_000006778.1

3. D-Xylulose-5-phosphate:formaldehyde glycolaldehydetransferase (X5PGAT)
   formaldehyde + D-xylulose 5-phosphate(2-) ⇌ glycerone + Glyceraldehyde 3-phosphate  (cytosol)
   Genes: WP_000006778.1

4. formaldehyde dehydrogenase (FALDH2), EC 1.1.1, 1.1.1.284
   hydroxymethylglutathione + NAD+ ⇌ S-formylglutathionate(1-) + H+ + NADH  (cytosol)
   Genes: SA19_RS16970
   MetaNetX MNXR2062

5. S-(hydroxymethyl)glutathione:NADP+ oxidoreductase (SHMGTyOX), EC 1.1.1.284
   S-(hydroxymethyl)glutathione(1-) + NADP+ ⇌ S-formylglutathionate(1-) + H+ + NADPH  (cytosol)
   Genes: WP_000646110.1 or SA19_RS16970
   MetaNetX MNXR8605